One subsystem of AGORA2 Lactobacillus reuteri MM4 1A, a genome-scale metabolic model of Lactobacillus reuteri MM4 1A, version 2.01: 9 reactions and 9 genes.
Reactions are grouped by the subsystem they have in other AGORA2 strains.

1. UDP-N-Acetylglucosamine Diphosphorylase, EC 2.7.7.23
   N-Acetyl-D-glucosamine 1-phosphate + H+ + UTP => Diphosphate + UDP-N-acetyl-alpha-D-glucosamine(2-)  (cytoplasm)
   Genes: 548485.3.1407_5_4.peg

2. UDP-N-acetylglucosamine 2-epimerase, EC 5.1.3.14
   UDP-N-acetyl-alpha-D-glucosamine(2-) <=> UDP-N-acetyl-D-mannosamine  (cytoplasm)
   Genes: 548485.3.peg.1703 or 548485.3.peg.874

3. beta-1,4-N-acetylmannosaminyltransferase, EC 2.4.1.187
   UDP-N-acetyl-D-mannosamine + Undecaprenyl diphospho N-acetyl-glucosamine <=> N-Acetyl-beta-D-mannosaminyl-1,4-N-acetyl-D- glucosaminyldiphosphoundecaprenol + H+ + UDP  (cytoplasm)

4. UDP-N-acetyl-D-glucosamine 2-epimerase (Hydrolysis), EC 3.2.1.183, 5.1.3.14, 5.1.3.7
   H2O + UDP-N-acetyl-alpha-D-glucosamine(2-) <=> N-acetyl-D-mannosamine + H+ + UDP  (cytoplasm)
   Genes: 548485.3.peg.1703 or 548485.3.peg.874

5. UDP-N-Acetylglucosamine 4-Epimerase, EC 5.1.3.7
   UDP-N-acetyl-alpha-D-glucosamine(2-) <=> UDP-N-acetyl-D-galactosamine(2-)  (cytoplasm)
   Genes: 548485.3.peg.1676

6. UDP-N-acetylglucosamine 1-carboxyvinyltransferase (EC 2.5.1.7)
   Phosphoenolpyruvate + UDP-N-acetyl-alpha-D-glucosamine(2-) <=> phosphate + UDP-N-acetyl-3-O-(1-carboxyvinyl)-D-glucosamine  (cytoplasm)
   Genes: 548485.3.peg.1416 or 548485.3.peg.646

7. UDPgalactopyranose mutase, EC 5.4.99.9
   UDP-D-galactose(2-) => UDP-D-galacto-1,4-furanose  (cytoplasm)
   Genes: 548485.3.peg.889

8. Glucosamine-6-Phosphate Deaminase, EC 3.5.99.6
   D-Glucosamine 6-phosphate + H2O => D-Fructose 6-phosphate + Ammonium  (cytoplasm)
   Genes: 548485.3.peg.967

9. Glutamine-Fructose-6-Phosphate Transaminase, EC 2.6.1.16
   D-Fructose 6-phosphate + L-glutamine => D-Glucosamine 6-phosphate + L-glutamate  (cytoplasm)
   Genes: 548485.3.588.peg

Genes: 548485.3.peg.967, 548485.3.588.peg, 548485.3.peg.1703, 548485.3.peg.874, 548485.3.peg.1676, 548485.3.peg.1416, 548485.3.peg.646, 548485.3.1407_5_4.peg, 548485.3.peg.889

Subsystem: Aminosugar metabolism